One subsystem of Gut microbiome atlas model msp_0762, a genome-scale metabolic model of Ruminococcaceae bacterium UBA1821 / [Clostridium] sp. CAG:678 (metagenomic species pangenome msp_0762): 21 reactions.
The model file names no subsystems; reactions are grouped by the subsystem or pathway that their identifiers have in BiGG, VMH, KEGG or MetaCyc, so a group may be only a fragment of its pathway.

1. GTP:oxaloacetate carboxy-lyase (transphosphorylating), EC 4.1.1.32
   Oxaloacetate + GTP + H+ -> CO2 + GDP + Phosphoenolpyruvate  (cytosol)

2. ATP:pyruvate O2-phosphotransferase, EC 2.7.1.40
   ADP + Phosphoenolpyruvate -> ATP + Pyruvate  (cytosol)

3. pyruvate:thiamin diphosphate acetaldehydetransferase, EC 1.2.4.1, 2.2.1.6, 4.1.1.1
   Pyruvate + TPP + H+ -> CO2 + 2-Hydroxyethyl-ThPP  (cytosol)

4. (S)-Lactate:NAD+ oxidoreductase, EC 1.1.1.27
   NADH + Pyruvate + H+ -> NAD + L-Lactate  (cytosol)

5. pyruvate:ferredoxin 2-oxidoreductase (CoA-acetylating), EC 1.2.7.1
   CoA + Pyruvate + 2 Oxidizedferredoxin -> CO2 + Acetyl-CoA + 2 H+ + 2 Reducedferredoxin  (cytosol)

6. acetyl-CoA:enzyme N6-(dihydrolipoyl)lysine S-acetyltransferase, EC 2.3.1.12
   Acetyl-CoA + Dihydrolipoamide <-> CoA + S-Acetyldihydrolipoamide  (cytosol)

7. 2-Phospho-D-glycerate hydro-lyase, EC 4.2.1.11
   2-Phospho-D-glycerate <-> H2O + Phosphoenolpyruvate  (cytosol)

8. ITP:oxaloacetate carboxy-lyase (transphosphorylating), EC 4.1.1.32
   Oxaloacetate + H+ + ITP -> CO2 + Phosphoenolpyruvate + IDP  (cytosol)

9. Ethanol:NAD+ oxidoreductase, EC 1.1.1.1, 1.1.1.71
   NAD + Ethanol <-> NADH + H+ + Acetaldehyde  (cytosol)

10. alpha-D-Glucose 1-phosphate 1,6-phosphomutase, EC 5.4.2.2, 5.4.2.5
   Glucose-1-phosphate <-> D-glucose-6-phosphate  (cytosol)

11. alpha-D-Glucose 6-phosphate ketol-isomerase, EC 5.1.3.15, 5.3.1.9
   D-glucose-6-phosphate <-> beta-D-Glucose 6-phosphate  (cytosol)

12. beta-D-Glucose 6-phosphate ketol-isomerase, EC 5.3.1.9
   beta-D-Glucose 6-phosphate <-> D-fructose-6-phosphate  (cytosol)

13. D-Glyceraldehyde-3-phosphate ketol-isomerase, EC 5.3.1.1
   Glyceraldehyde3-phosphate <-> Glycerone-phosphate  (cytosol)

14. D-Glyceraldehyde-3-phosphate:NAD+ oxidoreductase(phosphorylating), EC 1.2.1.12, 1.2.1.13, 1.2.1.59
   NAD + Phosphate + Glyceraldehyde3-phosphate <-> NADH + 1,3-Bisphospho-D-glycerate  (cytosol)

15. ATP:3-phospho-D-glycerate 1-phosphotransferase, EC 2.7.2.3
   ADP + 1,3-Bisphospho-D-glycerate -> ATP + H+ + 3-Phosphoglycerate  (cytosol)

16. 2-Phospho-D-glycerate 2,3-phosphomutase, EC 5.4.2.1, 5.4.2.4
   2-Phospho-D-glycerate <-> 3-Phosphoglycerate  (cytosol)

17. alpha-D-Glucose 1-epimerase, EC 5.1.3.3
   D-Glucose <-> beta-D-Glucose  (cytosol)

18. ATP:D-glucose 6-phosphotransferase, EC 2.7.1.1, 2.7.1.2
   ATP + beta-D-Glucose -> ADP + beta-D-Glucose 6-phosphate  (cytosol)

19. Arbutin 6-phosphate glucohydrolase, EC 3.2.1.86
   H2O + Arbutin-6P -> Quinol + beta-D-Glucose 6-phosphate  (cytosol)

20. Salicin 6-phosphate glucohydrolase, EC 3.2.1.86
   H2O + Salicin-6P -> beta-D-Glucose 6-phosphate + Saligenin  (cytosol)

21. Protein-N(pai)-phosphohistidine:sugar N(pai)-phosphotransferase, EC 2.7.1.69
   D-Glucose + H+ + Protein N-pros-phosphohistidine -> D-glucose-6-phosphate + Protein histidine  (cytosol)

Subsystem: Glycolysis / Gluconeogenesis